AGORA2 Helicobacter pylori NQ4044: Vitamin B6 metabolism
Organism: Helicobacter pylori NQ4044
12 reactions and 13 genes.
Reactions are grouped by the subsystem they have in other AGORA2 strains.

1. Erythrose 4-phosphate dehydrogenase, EC 1.2.1.72
   D-Erythrose 4-phosphate + H2O + NAD+ <-> 4-Phospho-D-erythronate + 2 H+ + NADH  (cytoplasm)
   Genes: 992028.3.1209.peg or 992028.3.1545.peg

2. Erythronate 4-phosphate (4per) dehydrogenase, EC 1.1.1.290
   4-Phospho-D-erythronate + NAD+ <-> H+ + NADH + 2-Oxo-3-hydroxy-4-phosphobutanoate  (cytoplasm)
   Genes: 992028.3.177_4.peg or 992028.3.665_4.peg

3. O-Phospho-4-hydroxy-L-threonine:2-oxoglutarate aminotransferase, EC 2.6.1.52
   L-glutamate + 2-Oxo-3-hydroxy-4-phosphobutanoate <-> 2-Oxoglutarate + O-Phospho-4-hydroxy-L-threonine  (cytoplasm)
   Genes: 992028.3.965.peg

4. 4-Hydroxy-L-threonine synthase, EC 4.2.3.1
   H2O + O-Phospho-4-hydroxy-L-threonine -> 4-Hydroxy-L-threonine + phosphate  (cytoplasm)
   Genes: AYS04_RS00895 or WP_001117286.1

5. NAD-dependent threonine 4-phosphate dehydrogenase, EC 1.1.1.262
   NAD+ + O-Phospho-4-hydroxy-L-threonine <-> 2-Amino-3-oxo-4-phosphonooxybutyrate + H+ + NADH  (cytoplasm)
   Genes: 992028.3.73_6.peg

6. 4-hydroxythreonine-4-phosphate dehydrogenase, EC 1.1.1.262
   2-Amino-3-oxo-4-phosphonooxybutyrate + H+ -> 3-Amino-2-oxopropyl phosphate + CO2  (cytoplasm)
   Genes: WP_001075013.1 or AYS04_RS00345

7. pyridoxine 5-phosphate synthase, EC 2.6.99.2
   3-Amino-2-oxopropyl phosphate + 1-deoxy-D-xylulose 5-phosphate -> 2 H2O + H+ + Pyridoxine 5-phosphate + phosphate  (cytoplasm)
   Genes: 992028.3.72.peg

8. 4-(phosphonooxy)threonine:NAD oxidoreductase
   NAD+ + O-Phospho-4-hydroxy-L-threonine <-> 3-Amino-2-oxopropyl phosphate + CO2 + NADH  (cytoplasm)
   Genes: AYS04_RS00345 or WP_001075013.1

9. Pyridoxine biosynthesis glutamine amidotransferase, EC 2.4.2.-
   Glyceraldehyde 3-phosphate + L-glutamine + D-ribulose 5-phosphate(2-) -> L-glutamate + 3 H2O + H+ + phosphate + Pyridoxal 5-phosphate  (cytoplasm)

10. Pyridoxamine Kinase, EC 2.7.1.35
   ATP + Pyridoxamine -> ADP + H+ + Pyridoxamine 5-phosphate  (cytoplasm)
   Genes: AYS04_RS02500 or WP_000261704.1

11. Pyridoxal Kinase, EC 2.7.1.35
   ATP + Pyridoxal -> ADP + H+ + Pyridoxal 5-phosphate  (cytoplasm)
   Genes: AYS04_RS02500 or WP_000261704.1

12. Pyridoxine Kinase, EC 2.7.1.35
   ATP + Pyridoxine -> ADP + H+ + Pyridoxine 5-phosphate  (cytoplasm)
   Genes: WP_000261704.1 or AYS04_RS02500

Genes: AYS04_RS00895, WP_001117286.1, WP_001075013.1, AYS04_RS00345, 992028.3.1209.peg, 992028.3.1545.peg, 992028.3.965.peg, 992028.3.72.peg, 992028.3.177_4.peg, 992028.3.665_4.peg, 992028.3.73_6.peg, AYS04_RS02500, WP_000261704.1